Transport, Outer Membrane Porin in an organism or community that the file does not name (part 1 of 2)
Subsystem of SRR9220391.asm1 (Gibbons-Lab/2021_microbiome_course_data), a genome-scale metabolic model of an organism or community that the file does not name. It holds 286 reactions and 11 genes.
The model file names no subsystems; reactions are grouped by the subsystem or pathway that their identifiers have in BiGG, VMH, KEGG or MetaCyc, so a group may be only a fragment of its pathway.

1. (R)-Propane-1,2-diol transport via diffusion (extracellular to periplasm) (12PPDRtex)
   (R)-Propane-1,2-diol [extracellular space] <=> (R)-Propane-1,2-diol [periplasm]
   Genes: k141_110_19 or k141_125_166 or k141_59_9 or k141_88_5

2. (S)-Propane-1,2-diol transport via diffusion (extracellular to periplasm) (12PPDStex)
   (S)-Propane-1,2-diol [extracellular space] <=> (S)-Propane-1,2-diol [periplasm]
   Genes: k141_110_19 or k141_125_166 or k141_59_9 or k141_88_5

3. 23cAMP transport via diffusion (extracellular to periplasm) (23CAMPtex)
   2',3'-Cyclic AMP [extracellular space] <=> 2',3'-Cyclic AMP [periplasm]
   Genes: k141_110_19 or k141_125_166 or k141_59_9 or k141_88_5

4. 23cCMP transport via diffusion (extracellular to periplasm) (23CCMPtex)
   2',3'-Cyclic CMP [extracellular space] <=> 2',3'-Cyclic CMP [periplasm]
   Genes: k141_110_19 or k141_125_166 or k141_59_9 or k141_88_5

5. 23cGMP transport via diffusion (extracellular to periplasm) (23CGMPtex)
   2',3'-Cyclic GMP [extracellular space] <=> 2',3'-Cyclic GMP [periplasm]
   Genes: k141_110_19 or k141_125_166 or k141_59_9 or k141_88_5

6. 23cUMP transport via diffusion (extracellular to periplasm) (23CUMPtex)
   2',3'-Cyclic UMP [extracellular space] <=> 2',3'-Cyclic UMP [periplasm]
   Genes: k141_110_19 or k141_125_166 or k141_59_9 or k141_88_5

7. 2,3-diaminopropionate transport via diffusion (23DAPPAtex)
   2,3-diaminopropionate [extracellular space] <=> 2,3-diaminopropionate [periplasm]
   Genes: k141_110_19 or k141_125_166 or k141_59_9 or k141_88_5

8. Meso-2,6-Diaminoheptanedioate transport via diffusion (extracellular to periplasm) (26DAHtex)
   Meso-2,6-Diaminoheptanedioate [extracellular space] <=> Meso-2,6-Diaminoheptanedioate [periplasm]
   Genes: k141_110_19 or k141_125_166 or k141_59_9 or k141_88_5

9. D Glycerate 2 phosphate transport via diffusion extracellular to periplasm (2PGtex)
   D-Glycerate 2-phosphate [extracellular space] <=> D-Glycerate 2-phosphate [periplasm]
   Genes: k141_110_19 or k141_125_166 or k141_59_9 or k141_88_5

10. Dihydroxyphenylacetaldehyde transport via diffusion (extracellular to periplasm) (34dhpactex)
   3,4-Dihydroxyphenylacetaldehyde [extracellular space] <=> 3,4-Dihydroxyphenylacetaldehyde [periplasm]
   Genes: k141_110_19 or k141_125_166 or k141_59_9 or k141_88_5

11. 3AMP transport via diffusion (extracellular to periplasm) (3AMPtex)
   3 AMP [extracellular space] <=> 3 AMP [periplasm]
   Genes: k141_110_19 or k141_125_166 or k141_59_9 or k141_88_5

12. 3CMP transport via diffusion (extracellular to periplasm) (3CMPtex)
   3 CMP [extracellular space] <=> 3 CMP [periplasm]
   Genes: k141_110_19 or k141_125_166 or k141_59_9 or k141_88_5

13. 3GMP transport via diffusion (extracellular to periplasm) (3GMPtex)
   Guanosine 3 phosphate [extracellular space] <=> Guanosine 3 phosphate [periplasm]
   Genes: k141_110_19 or k141_125_166 or k141_59_9 or k141_88_5

14. LalaDgluMdap (tripeptide) transport via diffusion (extracellular to periplasm) (3PEPTtex)
   L-alanine-D-glutamate-meso-2,6-diaminoheptanedioate [extracellular space] <=> L-alanine-D-glutamate-meso-2,6-diaminoheptanedioate [periplasm]
   Genes: k141_110_19 or k141_125_166 or k141_59_9 or k141_88_5

15. 3 Phospho D glycerate transport via diffusion extracellular to periplasm (3PGtex)
   3-Phospho-D-glycerate [extracellular space] <=> 3-Phospho-D-glycerate [periplasm]
   Genes: k141_110_19 or k141_125_166 or k141_59_9 or k141_88_5

16. 3UMP transport via diffusion (extracellular to periplasm) (3UMPtex)
   3 UMP [extracellular space] <=> 3 UMP [periplasm]
   Genes: k141_110_19 or k141_125_166 or k141_59_9 or k141_88_5

17. 3 hydroxyphenylacetic acid transport via diffusion extracellular to periplasm (3hoxpactex)
   3 Hydroxyphenylacetic acid C8H8O3 [extracellular space] <=> 3 Hydroxyphenylacetic acid C8H8O3 [periplasm]
   Genes: k141_110_19 or k141_125_166 or k141_59_9 or k141_88_5

18. 4-hydroxyphenylacetaldehyde transport via diffusion (extracellular to periplasm) (4HOXPACDtex)
   4-Hydroxyphenylacetaldehyde [extracellular space] <=> 4-Hydroxyphenylacetaldehyde [periplasm]
   Genes: k141_110_19 or k141_125_166 or k141_59_9 or k141_88_5

19. LalaDgluMdapDala (pentapeptide) transport via diffusion (extracellular to periplasm) (4PEPTtex)
   L-alanine-D-glutamate-meso-2,6-diaminoheptanedioate-D-alanine [extracellular space] <=> L-alanine-D-glutamate-meso-2,6-diaminoheptanedioate-D-alanine [periplasm]
   Genes: k141_110_19 or k141_125_166 or k141_59_9 or k141_88_5

20. 4 hydroxyphenylacetate transport via diffusion extracellular to periplasm (4hoxpactex)
   4 Hydroxyphenylacetic acid C8H8O3 [extracellular space] <=> 4 Hydroxyphenylacetic acid C8H8O3 [periplasm]
   Genes: k141_110_19 or k141_125_166 or k141_59_9 or k141_88_5

21. 5-Dehydro-D-gluconate transport via diffusion (extracellular to periplasm) (5DGLCNtex)
   5-Dehydro-D-gluconate [extracellular space] <=> 5-Dehydro-D-gluconate [periplasm]
   Genes: k141_110_19 or k141_125_166 or k141_59_9 or k141_88_5

22. 5-Methylthio-D-ribose transport via proton diffusion (extracellular to periplasm) (5MTRtex)
   5-Methylthio-D-ribose [extracellular space] <=> 5-Methylthio-D-ribose [periplasm]
   Genes: k141_110_19 or k141_125_166 or k141_59_9 or k141_88_5

23. 4-aminobutyrate transport via diffusion (extracellular to periplasm) (ABUTtex)
   4-Aminobutanoate [extracellular space] <=> 4-Aminobutanoate [periplasm]
   Genes: k141_110_19 or k141_125_166 or k141_59_9 or k141_88_5

24. Acetoacetate transport via diffusion (extracellular to periplasm) (ACACtex)
   Acetoacetate [extracellular space] <=> Acetoacetate [periplasm]
   Genes: k141_110_19 or k141_125_166 or k141_59_9 or k141_88_5

25. Acetaldehyde transport via diffusion (extracellular to periplasm) (ACALDtex)
   Acetaldehyde [extracellular space] <=> Acetaldehyde [periplasm]
   Genes: k141_110_19 or k141_125_166 or k141_59_9 or k141_88_5

26. N-acetyl-D-galactosamine 1-phosphate transport via diffusion (extracellular to periplasm) (ACGAL1Ptex)
   N-Acetyl-D-galactosamine 1-phosphate [extracellular space] <=> N-Acetyl-D-galactosamine 1-phosphate [periplasm]
   Genes: k141_110_19 or k141_125_166 or k141_59_9 or k141_88_5

27. N-acetyl-D-galactosamine transport via diffusion (extracellular to periplasm) (ACGALtex)
   N-Acetyl-D-galactosamine [extracellular space] <=> N-Acetyl-D-galactosamine [periplasm]
   Genes: k141_110_19 or k141_125_166 or k141_59_9 or k141_88_5

28. N-acetyl-D-glucosamine 1-phosphate transport via diffusion (extracellular to periplasm) (ACGAM1Ptex)
   N-Acetyl-D-glucosamine 1-phosphate [extracellular space] <=> N-Acetyl-D-glucosamine 1-phosphate [periplasm]
   Genes: k141_110_19 or k141_125_166 or k141_59_9 or k141_88_5

29. N-Acetyl-D-glucosamine transport via diffusion (extracellular to periplasm) (ACGAtex)
   N-Acetyl-D-glucosamine [extracellular space] <=> N-Acetyl-D-glucosamine [periplasm]
   Genes: k141_110_19 or k141_125_166 or k141_59_9 or k141_88_5

30. N-acetyl-D-mannosamine transport via diffusion (extracellular to periplasm) (ACMANAtex)
   N-Acetyl-D-mannosamine [extracellular space] <=> N-Acetyl-D-mannosamine [periplasm]
   Genes: k141_110_19 or k141_125_166 or k141_59_9 or k141_88_5

31. N-acetylmuramate transport via diffusion (extracellular to periplasm) (ACMUMtex)
   N-Acetylmuramate [extracellular space] => N-Acetylmuramate [periplasm]
   Genes: k141_110_19 or k141_125_166 or k141_59_9 or k141_88_5

32. Cisaconitat transport via diffusion extracellular to periplasm (ACONCtex)
   Cis-Aconitate [extracellular space] <=> Cis-Aconitate [periplasm]
   Genes: k141_110_19 or k141_125_166 or k141_59_9 or k141_88_5

33. O-Acetyl-L-serine transport via diffusion (extracellular to periplasm) (ACSERtex)
   O-Acetyl-L-serine [extracellular space] <=> O-Acetyl-L-serine [periplasm]
   Genes: k141_110_19 or k141_125_166 or k141_59_9 or k141_88_5

34. Acetate transport via diffusion (extracellular to periplasm) (ACtex)
   Acetate [extracellular space] <=> Acetate [periplasm]
   Genes: k141_110_19 or k141_125_166 or k141_59_9 or k141_88_5

35. Adenine transport via diffusion (extracellular to periplasm) (ADEtex)
   Adenine [extracellular space] <=> Adenine [periplasm]
   Genes: k141_110_19 or k141_125_166 or k141_59_9 or k141_88_5

36. AEP transport via diffusion extracellular to periplasm (AEPtex)
   2-Aminoethylphosphonate [extracellular space] <=> 2-Aminoethylphosphonate [periplasm]
   Genes: k141_110_19 or k141_125_166 or k141_59_9 or k141_88_5

37. Agmatine transport via diffusion (extracellular to periplasm) (AGMtex)
   Agmatine [extracellular space] <=> Agmatine [periplasm]
   Genes: k141_110_19 or k141_125_166 or k141_59_9 or k141_88_5

38. Aminoimidazole riboside transport via diffusion extracellular to periplasm (AIRStex)
   Aminoimidazole-riboside [extracellular space] <=> Aminoimidazole-riboside [periplasm]
   Genes: k141_110_19 or k141_125_166 or k141_59_9 or k141_88_5

39. Alpha-ketoglutarate transport via diffusion (extracellular to periplasm) (AKGtex)
   2-Oxoglutarate [extracellular space] <=> 2-Oxoglutarate [periplasm]
   Genes: k141_110_19 or k141_125_166 or k141_59_9 or k141_88_5

40. D-alanyl-D-alanine (DalaDala) transport via diffusion (extracellular to periplasm) (ALAALAtex)
   D-Alanyl-D-alanine [extracellular space] <=> D-Alanyl-D-alanine [periplasm]
   Genes: k141_110_19 or k141_125_166 or k141_59_9 or k141_88_5

41. L-alanine transport via diffusion (extracellular to periplasm) (ALAtex)
   L-Alanine [extracellular space] <=> L-Alanine [periplasm]
   Genes: k141_110_19 or k141_125_166 or k141_59_9 or k141_88_5

42. Allantoin transport via diffusion (extracellular to periplasm) (ALLTNtex)
   Allantoin [extracellular space] <=> Allantoin [periplasm]
   Genes: k141_110_19 or k141_125_166 or k141_59_9 or k141_88_5

43. Allose transport via diffusion (extracellular to periplasm) (ALLtex)
   D-Allose [extracellular space] <=> D-Allose [periplasm]
   Genes: k141_110_19 or k141_125_166 or k141_59_9 or k141_88_5

44. AMP transport via diffusion (extracellular to periplasm) (AMPtex)
   AMP [extracellular space] <=> AMP [periplasm]
   Genes: k141_110_19 or k141_125_166 or k141_59_9 or k141_88_5

45. GlcNAc-anhMurNAc transport via diffusion (extracellular to periplasm) (ANHGMtex)
   N-Acetyl-D-glucosamine(anhydrous)N-Acetylmuramic acid [extracellular space] <=> N-Acetyl-D-glucosamine(anhydrous)N-Acetylmuramic acid [periplasm]
   Genes: k141_110_19 or k141_125_166 or k141_59_9 or k141_88_5

46. Arbutin transport via diffusion (extracellular to periplasm) (ARBTtex)
   Arbutin [extracellular space] => Arbutin [periplasm]
   Genes: k141_110_19 or k141_125_166 or k141_59_9 or k141_88_5

47. L-arabinose transport via diffusion (extracellular to periplasm) (ARBtex)
   L-Arabinose [extracellular space] <=> L-Arabinose [periplasm]
   Genes: k141_110_19 or k141_125_166 or k141_59_9 or k141_88_5

48. L-arginine transport via diffusion (extracellular to periplasm) (ARGtex)
   L-Arginine [extracellular space] <=> L-Arginine [periplasm]
   Genes: k141_110_19 or k141_125_166 or k141_59_9 or k141_88_5

49. L-ascorbate transport via diffusion (extracellular to periplasm) (ASCBtex)
   L-Ascorbate [extracellular space] <=> L-Ascorbate [periplasm]
   Genes: k141_110_19 or k141_125_166 or k141_59_9 or k141_88_5

50. L-asparagine transport via diffusion (extracellular to periplasm) (ASNtex)
   L-Asparagine [extracellular space] <=> L-Asparagine [periplasm]
   Genes: k141_110_19 or k141_125_166 or k141_59_9 or k141_88_5

51. Arsenite transport via diffusion (extracellular to periplasm) (ASO3tex)
   Arsenite [extracellular space] <=> Arsenite [periplasm]
   Genes: k141_110_19 or k141_125_166 or k141_59_9 or k141_88_5

52. L-aspartate transport via diffusion (extracellular to periplasm) (ASPtex)
   L-Aspartate [extracellular space] <=> L-Aspartate [periplasm]
   Genes: k141_110_19 or k141_125_166 or k141_59_9 or k141_88_5

53. Beta-alanine transport via diffusion (extracellular to periplasm) (BALAtex)
   Beta-Alanine [extracellular space] <=> Beta-Alanine [periplasm]
   Genes: k141_110_19 or k141_125_166 or k141_59_9 or k141_88_5

54. Biotin transport via diffusion (extracellular to periplasm) (BTNtex)
   Biotin [extracellular space] <=> Biotin [periplasm]
   Genes: k141_110_19 or k141_125_166 or k141_59_9 or k141_88_5

55. Butanesulfonate transport via diffusion (extracellular to periplasm) (BUTSO3tex)
   Butanesulfonate [extracellular space] <=> Butanesulfonate [periplasm]
   Genes: k141_110_19 or k141_125_166 or k141_59_9 or k141_88_5

56. Butyrate transport via diffusion (extracellular to periplasm) (BUTtex)
   Butyrate (n-C4:0) [extracellular space] <=> Butyrate (n-C4:0) [periplasm]
   Genes: k141_110_19 or k141_125_166 or k141_59_9 or k141_88_5

57. Calcium (Ca+2) transport via diffusion (extracellular to periplasm) (CA2tex), EC 3.6.3.8
   Calcium [extracellular space] <=> Calcium [periplasm]
   Genes: k141_110_19 or k141_125_166 or k141_59_9 or k141_88_5

58. Cadmium (Cd+2) transport via diffusion (extracellular to periplasm) (CD2tex)
   Cadmium [extracellular space] <=> Cadmium [periplasm]
   Genes: k141_110_19 or k141_125_166 or k141_59_9 or k141_88_5

59. L-Cysteinylglycine transport via diffusion (extracellular to periplasm) (CGLYtex)
   Cys Gly [extracellular space] <=> Cys Gly [periplasm]
   Genes: k141_110_19 or k141_125_166 or k141_59_9 or k141_88_5

60. Choline transport via diffusion (extracellular to periplasm) (CHLtex)
   Choline [extracellular space] <=> Choline [periplasm]
   Genes: k141_110_19 or k141_125_166 or k141_59_9 or k141_88_5

61. Chitobiose transport via diffusion (extracellular to periplasm) (CHTBStex)
   N,N'-diacetylchitobiose [extracellular space] <=> N,N'-diacetylchitobiose [periplasm]
   Genes: k141_110_19 or k141_125_166 or k141_50_17 or k141_59_9 or k141_88_5

62. Citrate transport via diffusion (extracellular to periplasm) (CITtex)
   Citrate [extracellular space] <=> Citrate [periplasm]
   Genes: k141_110_19 or k141_125_166 or k141_59_9 or k141_88_5

63. Cellobiose transport transport via diffusion extracellular to periplasm (CLBtex)
   Cellobiose [extracellular space] <=> Cellobiose [periplasm]
   Genes: k141_110_19 or k141_125_166 or k141_59_9 or k141_88_5

64. Chloride (Cl-1) transport via diffusion (extracellular to periplasm) (CLtex)
   Chloride [extracellular space] <=> Chloride [periplasm]
   Genes: k141_110_19 or k141_125_166 or k141_59_9 or k141_88_5

65. CMP transport via diffusion (extracellular to periplasm) (CMPtex)
   CMP [extracellular space] <=> CMP [periplasm]
   Genes: k141_110_19 or k141_125_166 or k141_59_9 or k141_88_5

66. Chloramphenicol transport via diffusion (extracellular to periplasm) (CMtex)
   Chloramphenicol [extracellular space] <=> Chloramphenicol [periplasm]
   Genes: k141_110_19 or k141_125_166 or k141_59_9 or k141_88_5

67. CO2 transport via diffusion (extracellular to periplasm) (CO2tex)
   CO2 [extracellular space] <=> CO2 [periplasm]
   Genes: k141_110_19 or k141_125_166 or k141_59_9 or k141_88_5 (can also be spontaneous)

68. Cobalt (Co+2) transport via diffusion (extracellular to periplasm) (COBALT2tex)
   Co2+ [extracellular space] <=> Co2+ [periplasm]
   Genes: k141_110_19 or k141_125_166 or k141_59_9 or k141_88_5

69. L-carnitine transport via diffusion (extracellular to periplasm) (CRNtex)
   L-Carnitine [extracellular space] <=> L-Carnitine [periplasm]
   Genes: k141_110_19 or k141_125_166 or k141_59_9 or k141_88_5

70. Cytosine transport via diffusion (extracellular to periplasm) (CSNtex)
   Cytosine [extracellular space] <=> Cytosine [periplasm]
   Genes: k141_110_19 or k141_125_166 or k141_59_9 or k141_88_5

71. Copper (Cu+2) transport via diffusion (extracellular to periplasm) (CU2tex)
   Copper [extracellular space] <=> Copper [periplasm]
   Genes: k141_110_19 or k141_125_166 or k141_59_9 or k141_88_5

72. Copper (Cu+1) transport via diffusion (extracellular to periplasm) (CUtex)
   Cu+ [extracellular space] <=> Cu+ [periplasm]
   Genes: k141_110_19 or k141_125_166 or k141_59_9 or k141_88_5

73. Cyanide transport via diffusion (extracellular to periplasm) (CYANtex)
   Hydrogen cyanide [extracellular space] <=> Hydrogen cyanide [periplasm]
   Genes: k141_110_19 or k141_125_166 or k141_59_9 or k141_88_5

74. Cyanate transport via diffusion (extracellular to periplasm) (CYNTtex)
   Cyanate [extracellular space] <=> Cyanate [periplasm]
   Genes: k141_110_19 or k141_125_166 or k141_59_9 or k141_88_5

75. D-cysteine transport via diffusion (extracellular to periplasm) (CYSDtex)
   D-Cysteine [extracellular space] <=> D-Cysteine [periplasm]
   Genes: k141_110_19 or k141_125_166 or k141_59_9 or k141_88_5

76. L-cysteine transport via diffusion (extracellular to periplasm) (CYStex)
   L-Cysteine [extracellular space] <=> L-Cysteine [periplasm]
   Genes: k141_110_19 or k141_125_166 or k141_59_9 or k141_88_5

77. Cytidine transport via diffusion (extracellular to periplasm) (CYTDtex)
   Cytidine [extracellular space] <=> Cytidine [periplasm]
   Genes: k141_110_19 or k141_125_166 or k141_59_9 or k141_88_5

78. D-Alanine transport via diffusion (extracellular to periplasm) (DALAtex)
   D-Alanine [extracellular space] <=> D-Alanine [periplasm]
   Genes: k141_110_19 or k141_125_166 or k141_59_9 or k141_88_5

79. DAMP transport via diffusion (extracellular to periplasm) (DAMPtex)
   DAMP [extracellular space] <=> DAMP [periplasm]
   Genes: k141_110_19 or k141_125_166 or k141_59_9 or k141_88_5

80. 1,5-Diaminopentane transport via diffusion (extracellular to periplasm) (DAPtex)
   1,5-Diaminopentane [extracellular space] <=> 1,5-Diaminopentane [periplasm]
   Genes: k141_110_19 or k141_125_166 or k141_59_9 or k141_88_5

81. D-arabinose transport via diffusion (extracellular to periplasm) (DARBtex)
   D Arabinose [extracellular space] <=> D Arabinose [periplasm]
   Genes: k141_110_19 or k141_125_166 or k141_59_9 or k141_88_5

82. Decanoate transport via diffusion (extracellular to periplasm) (DCAtex)
   Decanoate (n-C10:0) [extracellular space] <=> Decanoate (n-C10:0) [periplasm]
   Genes: k141_110_19 or k141_125_166 or k141_59_9 or k141_88_5

83. DCMP transport via diffusion (extracellular to periplasm) (DCMPtex)
   DCMP [extracellular space] <=> DCMP [periplasm]
   Genes: k141_110_19 or k141_125_166 or k141_59_9 or k141_88_5

84. 2-dehydro-3-deoxy-D-gluconate transport via diffusion (extracellular to periplasm) (DDGLCNtex)
   2-Dehydro-3-deoxy-D-gluconate [extracellular space] <=> 2-Dehydro-3-deoxy-D-gluconate [periplasm]
   Genes: k141_110_19 or k141_125_166 or k141_59_9 or k141_88_5

85. DGMP transport via diffusion (extracellular to periplasm) (DGMPtex)
   DGMP [extracellular space] <=> DGMP [periplasm]
   Genes: k141_110_19 or k141_125_166 or k141_59_9 or k141_88_5

86. Deoxyguanosine transport via diffusion (extracellular to periplasm) (DGSNtex)
   Deoxyguanosine [extracellular space] <=> Deoxyguanosine [periplasm]
   Genes: k141_110_19 or k141_125_166 or k141_59_9 or k141_88_5

87. Dihydroxyacetone transport via diffusion (extracellular to periplasm) (DHAtex)
   Dihydroxyacetone [extracellular space] <=> Dihydroxyacetone [periplasm]
   Genes: k141_110_19 or k141_125_166 or k141_59_9 or k141_88_5

88. DIMP transport via diffusion (extracellular to periplasm) (DIMPtex)
   DIMP C10H12N4O7P [extracellular space] <=> DIMP C10H12N4O7P [periplasm]
   Genes: k141_110_19 or k141_125_166 or k141_59_9 or k141_88_5

89. Deoxyinosine transport via diffusion (extracellular to periplasm) (DINStex)
   Deoxyinosine [extracellular space] <=> Deoxyinosine [periplasm]
   Genes: k141_110_19 or k141_125_166 or k141_59_9 or k141_88_5

90. Dimethyl sulfoxide transport via diffusion (extracellular to periplasm) (DMSOtex)
   Dimethyl sulfoxide [extracellular space] <=> Dimethyl sulfoxide [periplasm]
   Genes: k141_110_19 or k141_125_166 or k141_59_9 or k141_88_5

91. Dimethyl sulfide transport via diffusion (extracellular to periplasm) (DMStex)
   Dimethyl sulfide [extracellular space] <=> Dimethyl sulfide [periplasm]
   Genes: k141_110_19 or k141_125_166 or k141_59_9 or k141_88_5

92. Dopamine transport via diffusion (extracellular to periplasm) (DOPAtex)
   Dopamine [extracellular space] <=> Dopamine [periplasm]
   Genes: k141_110_19 or k141_125_166 or k141_59_9 or k141_88_5

93. Doxorubicin transport via diffusion (extracellular to periplasm) (DOXRBCNtex)
   Doxorubicin [extracellular space] <=> Doxorubicin [periplasm]
   Genes: k141_110_19 or k141_125_166 or k141_59_9 or k141_88_5

94. Deoxyribose transport via diffusion extracellular to periplasm (DRIBtex)
   Deoxyribose [extracellular space] <=> Deoxyribose [periplasm]
   Genes: k141_110_19 or k141_125_166 or k141_59_9 or k141_88_5

95. D-serine transport via diffusion (extracellular to periplasm) (DSERtex)
   D-Serine [extracellular space] <=> D-Serine [periplasm]
   Genes: k141_110_19 or k141_125_166 or k141_59_9 or k141_88_5

96. DTMP transport via diffusion (extracellular to periplasm) (DTMPtex)
   DTMP [extracellular space] <=> DTMP [periplasm]
   Genes: k141_110_19 or k141_125_166 or k141_59_9 or k141_88_5

97. DUMP transport via diffusion (extracellular to periplasm) (DUMPtex)
   DUMP [extracellular space] <=> DUMP [periplasm]
   Genes: k141_110_19 or k141_125_166 or k141_59_9 or k141_88_5

98. D-xylonate transport via diffusion (extracellular) (DXYLONtex)
   D-Xylonate [extracellular space] <=> D-Xylonate [periplasm]
   Genes: k141_125_166 or k141_59_9 or k141_88_5

99. D-lactate transport via diffusion (extracellular to periplasm) (D_LACtex)
   D-Lactate [extracellular space] <=> D-Lactate [periplasm]
   Genes: k141_110_19 or k141_125_166 or k141_59_9 or k141_88_5

100. Ethanolamine transport via diffusion (extracellular) (ETHAtex)
   Ethanolamine [extracellular space] <=> Ethanolamine [periplasm]
   Genes: k141_110_19 or k141_125_166 or k141_59_9 or k141_88_5

101. Ethanesulfonate transport via diffusion (extracellular to periplasm) (ETHSO3tex)
   Ethanesulfonate [extracellular space] <=> Ethanesulfonate [periplasm]
   Genes: k141_110_19 or k141_125_166 or k141_59_9 or k141_88_5

102. Ethanol transport via diffusion (extracellular to periplasm) (ETOHtex)
   Ethanol [extracellular space] <=> Ethanol [periplasm]
   Genes: k141_110_19 or k141_125_166 or k141_59_9 or k141_88_5

103. Fructose 6-phosphate transport via diffusion (extracellular to periplasm) (F6Ptex)
   D-Fructose 6-phosphate [extracellular space] <=> D-Fructose 6-phosphate [periplasm]
   Genes: k141_110_19 or k141_125_166 or k141_59_9 or k141_88_5

104. Formaldehyde transport via diffusion (extracellular to periplasm) (FALDtex)
   Formaldehyde [extracellular space] <=> Formaldehyde [periplasm]
   Genes: k141_110_19 or k141_125_166 or k141_59_9 or k141_88_5

105. Iron (II) transport via diffusion (extracellular to periplasm) (FE2tex)
   Fe2+ [extracellular space] <=> Fe2+ [periplasm]
   Genes: k141_110_19 or k141_125_166 or k141_187_66 or k141_59_9 or k141_88_5

106. Iron (III) transport via diffusion (extracellular to periplasm) (FE3tex)
   Iron (Fe3+) [extracellular space] <=> Iron (Fe3+) [periplasm]
   Genes: k141_110_19 or k141_125_166 or k141_59_9 or k141_88_5

107. Formamide transport via diffusion extracellular to periplasm (FOAMtex)
   Formamide [extracellular space] <=> Formamide [periplasm]
   Genes: k141_110_19 or k141_125_166 or k141_59_9 or k141_88_5

108. Formate transport via diffusion (extracellular to periplasm) (FORtex)
   Formate [extracellular space] <=> Formate [periplasm]
   Genes: k141_110_19 or k141_125_166 or k141_59_9 or k141_88_5

109. Fructoselysine transporter via diffusion (extracellular) (FRULYStex)
   Fructoselysine [extracellular space] <=> Fructoselysine [periplasm]
   Genes: k141_110_19 or k141_125_166 or k141_59_9 or k141_88_5

110. D-fructuronate transport via diffusion (extracellular) (FRUURtex)
   D-Fructuronate [extracellular space] <=> D-Fructuronate [periplasm]
   Genes: k141_110_19 or k141_125_166 or k141_59_9 or k141_88_5

111. D-fructose transport via diffusion (extracellular to periplasm) (FRUtex)
   D-Fructose [extracellular space] <=> D-Fructose [periplasm]
   Genes: k141_110_19 or k141_125_166 or k141_59_9 or k141_88_5

112. L-fucose transport via diffusion (extracellular to periplasm) (FUCtex)
   L-Fucose [extracellular space] <=> L-Fucose [periplasm]
   Genes: k141_110_19 or k141_125_166 or k141_59_9 or k141_88_5

113. Fumarate transport via diffusion (extracellular to periplasm) (FUMtex)
   Fumarate [extracellular space] <=> Fumarate [periplasm]
   Genes: k141_110_19 or k141_125_166 or k141_59_9 or k141_88_5

114. Fusidic acid transport via diffusion (extracellular to periplasm) (FUSAtex)
   Fusidic acid [extracellular space] <=> Fusidic acid [periplasm]
   Genes: k141_110_19 or k141_125_166 or k141_59_9 or k141_88_5

115. D-glucose 1-phosphate transport via diffusion (G1Ptex)
   D-Glucose 1-phosphate [extracellular space] <=> D-Glucose 1-phosphate [periplasm]
   Genes: k141_110_19 or k141_125_166 or k141_59_9 or k141_88_5

116. Glycero-3-phosphocholine transport via diffusion (extracellular to periplasm) (G3PCtex)
   Sn-Glycero-3-phosphocholine [extracellular space] <=> Sn-Glycero-3-phosphocholine [periplasm]
   Genes: k141_110_19 or k141_125_166 or k141_59_9 or k141_88_5

117. Glycero-3-phosphoethanolamine transport via diffusion (extracellular to periplasm) (G3PEtex)
   Sn-Glycero-3-phosphoethanolamine [extracellular space] <=> Sn-Glycero-3-phosphoethanolamine [periplasm]
   Genes: k141_110_19 or k141_125_166 or k141_59_9 or k141_88_5

118. Glycerophoglycerol transport via diffusion (extracellular to periplasm) (G3PGtex)
   Glycerophosphoglycerol [extracellular space] <=> Glycerophosphoglycerol [periplasm]
   Genes: k141_110_19 or k141_125_166 or k141_59_9 or k141_88_5

119. Glycero-3-phospho-1-inositol transport via diffusion (extracellular to periplasm) (G3PItex)
   Sn-Glycero-3-phospho-1-inositol [extracellular space] <=> Sn-Glycero-3-phospho-1-inositol [periplasm]
   Genes: k141_110_19 or k141_125_166 or k141_59_9 or k141_88_5

120. Glycerophosphserine transport via diffusion (extracellular to periplasm) (G3PStex)
   Glycerophosphoserine [extracellular space] <=> Glycerophosphoserine [periplasm]
   Genes: k141_110_19 or k141_125_166 or k141_59_9 or k141_88_5

121. Glucose 6-phosphate transport via diffusion (extracellular to periplasm) (G6Ptex)
   D-Glucose 6-phosphate [extracellular space] <=> D-Glucose 6-phosphate [periplasm]
   Genes: k141_110_19 or k141_125_166 or k141_59_9 or k141_88_5

122. D-galactose 1-phosphate transport via diffusion (extracellular to periplasm) (GAL1Ptex)
   Alpha-D-Galactose 1-phosphate [extracellular space] <=> Alpha-D-Galactose 1-phosphate [periplasm]
   Genes: k141_110_19 or k141_125_166 or k141_59_9 or k141_88_5

123. D Galactosamine transport transport via diffusion extracellular to periplasm (GALAMtex)
   D Galactosamine C6H13NO5 [extracellular space] <=> D Galactosamine C6H13NO5 [periplasm]
   Genes: k141_110_19 or k141_125_166 or k141_59_9 or k141_88_5

124. Beta D-galactose transport via diffusion (extracellular to periplasm) (GALBDtex)
   Beta D-Galactose [extracellular space] <=> Beta D-Galactose [periplasm]
   Genes: k141_110_19 or k141_125_166 or k141_59_9 or k141_88_5

125. L-galactonate transport via diffusion (extracellular to periplasm) (GALCTNLtex)
   L-Galactonate [extracellular space] <=> L-Galactonate [periplasm]
   Genes: k141_110_19 or k141_125_166 or k141_59_9 or k141_88_5

126. D-galactonate transport via diffusion (extracellular to periplasm) (GALCTNtex)
   D-Galactonate [extracellular space] <=> D-Galactonate [periplasm]
   Genes: k141_110_19 or k141_125_166 or k141_59_9 or k141_88_5

127. D-galactarte transport via diffusion (extracellular to periplasm) (GALCTtex)
   D-Galactarate [extracellular space] <=> D-Galactarate [periplasm]
   Genes: k141_110_19 or k141_125_166 or k141_59_9 or k141_88_5

128. Galactitol transport via diffusion (extracellular to periplasm) (GALTtex)
   Galactitol [extracellular space] <=> Galactitol [periplasm]
   Genes: k141_110_19 or k141_125_166 or k141_59_9 or k141_88_5

129. D-galacturonate transport via diffusion (extracellular to periplasm) (GALURtex)
   D-Galacturonate [extracellular space] <=> D-Galacturonate [periplasm]
   Genes: k141_110_19 or k141_125_166 or k141_59_9 or k141_88_5

130. D-galactose transport via diffusion (extracellular to periplasm) (GALtex)
   D-Galactose [extracellular space] <=> D-Galactose [periplasm]
   Genes: k141_110_19 or k141_125_166 or k141_59_9 or k141_88_5

131. D-glucosamine 6-phosphate transport via diffusion (extracellular to periplasm) (GAMAN6Ptex)
   D-Glucosamine 6-phosphate [extracellular space] <=> D-Glucosamine 6-phosphate [periplasm]
   Genes: k141_110_19 or k141_125_166 or k141_59_9 or k141_88_5

132. D-glucosamine transport via diffusion (extracellular to periplasm) (GAMtex)
   D-Glucosamine [extracellular space] <=> D-Glucosamine [periplasm]
   Genes: k141_110_19 or k141_125_166 or k141_59_9 or k141_88_5

133. Gamma-butyrobetaine transport via diffusion (extracellular to periplasm) (GBBTNtex)
   Gamma-butyrobetaine [extracellular space] <=> Gamma-butyrobetaine [periplasm]
   Genes: k141_110_19 or k141_125_166 or k141_59_9 or k141_88_5

134. GDP transport via diffusion (extracellular to periplasm) (GDPtex)
   GDP [extracellular space] <=> GDP [periplasm]
   Genes: k141_110_19 or k141_125_166 or k141_59_9 or k141_88_5

135. D-gluconate transport via diffusion (extracellular to periplasm) (GLCNtex)
   D-Gluconate [extracellular space] <=> D-Gluconate [periplasm]
   Genes: k141_110_19 or k141_125_166 or k141_59_9 or k141_88_5

136. D-glucarate transport via diffusion (extracellular to periplasm) (GLCRtex)
   D-Glucarate [extracellular space] <=> D-Glucarate [periplasm]
   Genes: k141_110_19 or k141_125_166 or k141_59_9 or k141_88_5

137. D-glucuronate 1-phosphate transport via diffusion (extracellular to periplasm) (GLCUR1Ptex)
   D-Glucuronate 1-phosphate [extracellular space] <=> D-Glucuronate 1-phosphate [periplasm]
   Genes: k141_110_19 or k141_125_166 or k141_59_9 or k141_88_5

138. D-glucuronat transport via diffusion (extracellular to periplasm) (GLCURtex)
   D-Glucuronate [extracellular space] <=> D-Glucuronate [periplasm]
   Genes: k141_110_19 or k141_125_166 or k141_59_9 or k141_88_5

139. Glucose transport via diffusion (extracellular to periplasm) (GLCtex)
   D-Glucose [extracellular space] <=> D-Glucose [periplasm]
   Genes: k141_110_19 or k141_125_166 or k141_59_9 or k141_88_5

140. L-glutamine transport via diffusion (extracellular to periplasm) (GLNtex)
   L-Glutamine [extracellular space] <=> L-Glutamine [periplasm]
   Genes: k141_110_19 or k141_125_166 or k141_59_9 or k141_88_5

141. L-glutamate transport via diffusion (extracellular to periplasm) (GLUtex)
   L-Glutamate [extracellular space] <=> L-Glutamate [periplasm]
   Genes: k141_110_19 or k141_125_166 or k141_59_9 or k141_88_5